One subsystem of Vibrio_SEED_model (ashi198/FBA_analysis), a genome-scale metabolic model of an organism or community that the file does not name: 12 reactions and 10 genes.
The model file names no subsystems; reactions are grouped by the subsystem or pathway that their identifiers have in BiGG, VMH, KEGG or MetaCyc, so a group may be only a fragment of its pathway.

1. D-erythrose 4-phosphate:NAD+ oxidoreductase, EC 1.2.1.72
   H2O + NAD + D-Erythrose4-phosphate → NADH + 2 H+ + 4-Phosphoerythronate  (cytosol_0)
   Genes: fig|6666666.1014822.peg.2529 or fig|6666666.1014822.peg.2060

2. 4-phospho-D-erythronate:NAD+ 2-oxidoreductase, EC 1.1.1.290
   NAD + 4-Phosphoerythronate ⇌ NADH + H+ + 2-Oxo-3-hydroxy-4-phosphobutanoate  (cytosol_0)
   Genes: fig|6666666.1014822.peg.2502

3. O-Phospho-4-hydroxy-L-threonine:2-oxoglutarate aminotransferase, EC 2.6.1.52
   2-Oxoglutarate + 4-(Phosphonooxy)-threonine ⇌ L-Glutamate + 2-Oxo-3-hydroxy-4-phosphobutanoate  (cytosol_0)
   Genes: fig|6666666.1014822.peg.291

4. NAD-dependent threonine 4-phosphate dehydrogenase, EC 1.1.1.262
   NAD + 4-(Phosphonooxy)-threonine ⇌ NADH + H+ + 2-Amino-3-oxo-4-phosphonooxybutyrate  (cytosol_0)
   Genes: fig|6666666.1014822.peg.1639 or fig|6666666.1014822.peg.1639

5. rxn05116
   H+ + 2-Amino-3-oxo-4-phosphonooxybutyrate → CO2 + 3-Amino-2-oxopropyl phosphate  (cytosol_0)
   Genes: fig|6666666.1014822.peg.1639

6. pyridoxine 5'-phosphate synthase, EC 2.6.99.2
   1-deoxy-D-xylulose5-phosphate + 3-Amino-2-oxopropyl phosphate → 2 H2O + Phosphate + H+ + Pyridoxine phosphate  (cytosol_0)
   Genes: fig|6666666.1014822.peg.2089

7. ATP pyridoxine 5 phosphotransferase, EC 2.7.1.-, 2.7.1.35
   ATP + Pyridoxol ⇌ ADP + H+ + Pyridoxine phosphate  (cytosol_0)
   Genes: fig|6666666.1014822.peg.4811 or fig|6666666.1014822.peg.1529

8. Pyridoxine 5-phosphate:oxygen oxidoreductase (deaminating), EC 1.4.3.5
   O2 + Pyridoxine phosphate → Pyridoxal phosphate + H2O2  (cytosol_0)
   Genes: fig|6666666.1014822.peg.3893

9. ATP:pyridoxal 5'-phosphotransferase, EC 2.7.1.35
   ATP + Pyridoxal ⇌ ADP + Pyridoxal phosphate + H+  (cytosol_0)
   Genes: fig|6666666.1014822.peg.4811 or fig|6666666.1014822.peg.1529

10. O-Phospho-4-hydroxy-L-threonine phospho-lyase (adding water), EC 4.2.3.1
   H2O + 4-(Phosphonooxy)-threonine → Phosphate + 4-Hydroxy-L-threonine  (cytosol_0)
   Genes: fig|6666666.1014822.peg.1528

11. ATP:pyridoxal 5'-phosphotransferase, EC 2.7.1.35
   ATP + PM ⇌ ADP + H+ + Pyridoxamine phosphate  (cytosol_0)
   Genes: fig|6666666.1014822.peg.4811 or fig|6666666.1014822.peg.1529

12. Pyridoxamine-5'-phosphate:oxygen oxidoreductase (deaminating), EC 1.4.3.5
   H2O + O2 + Pyridoxamine phosphate → NH3 + Pyridoxal phosphate + H2O2  (cytosol_0)
   Genes: fig|6666666.1014822.peg.3893

Genes: fig|6666666.1014822.peg.2089, fig|6666666.1014822.peg.2529, fig|6666666.1014822.peg.2060, fig|6666666.1014822.peg.3893, fig|6666666.1014822.peg.1639, fig|6666666.1014822.peg.2502, fig|6666666.1014822.peg.4811, fig|6666666.1014822.peg.1529, fig|6666666.1014822.peg.1528, fig|6666666.1014822.peg.291

Subsystem: Vitamin B6 metabolism